GCF_964246095.1 (pascalaldo/bigg_models_data): Transport, Outer Membrane
Organism: an organism or community that the file does not name
23 reactions.
The model file names no subsystems; reactions are grouped by the subsystem or pathway that their identifiers have in BiGG, VMH, KEGG or MetaCyc, so a group may be only a fragment of its pathway.

- Carbon monoxide [extracellular space] <-> Carbon monoxide [periplasm]. Co transport via diffusion (extracellular to periplasm), spontaneous (no gene).
- Fe(III)dicitrate [extracellular space] + H+ [periplasm] -> Fe(III)dicitrate [periplasm] + H+ [cytosol]. Ferric-dicitrate transport via ton system (extracellular), no gene assigned.
- Fe-enterobactin [extracellular space] + H+ [periplasm] -> Fe-enterobactin [periplasm] + H+ [cytosol]. Fe-enterobactin transport via ton system (extracellular), no gene assigned.
Boundary reactions, extracellular space, both ways: 1,3-Propanediol; 2,5-diketo-D-gluconate; 3,4-Dihydroxybenzoate; (2R,4S)-2-methyl-2,3,3,4-tetrahydroxytetrahydrofuran; Arsenate; Beta alanylL alanine; Beta alanyl beta alanine; Beta alanylL glycine; Beta alanylL leucine; Biliverdin cytosol; Beta Alaninamide; R R 2 3 Butanediol; L-Carnosine; Bicarbonate; Nitrogen.
Boundary reactions, extracellular space, leaves the system: Maltohexaose; Maltose; 2 4 6 Trinitrotoluene.
Boundary reactions, periplasm, both ways: 3 hydroxydecanoic acid; 3 Hydroxy 4Z decenic acid.